One subsystem of KBase model GCF_000022085.1, a genome-scale metabolic model of Methylobacterium nodulans ORS 2060: 3 reactions and 3 genes.
The model file names no subsystems; reactions are grouped by the subsystem or pathway that their identifiers have in BiGG, VMH, KEGG or MetaCyc, so a group may be only a fragment of its pathway.

- 2 Geranylgeranyl diphosphate => PPi + H+ + Prephytoene diphosphate in the cytosol. Geranylgeranyl-diphosphate:geranylgeranyl-diphosphate geranylgeranyltransferase (EC 2.5.1.32, 2.5.1.99), encoded by MNOD_RS33755 and MNOD_RS33760 and MNOD_RS10575.
- Prephytoene diphosphate => PPi + H+ + 15-cis-Phytoene in the cytosol. prephytoene diphosphate:geranylgeranyl-diphosphate geranylgeranyltransferase (EC 2.5.1.32), encoded by MNOD_RS33755 and MNOD_RS33760 and MNOD_RS10575.
- Prephytoene diphosphate => PPi + H+ + Phytoene in the cytosol. prephytoene diphosphate:geranylgeranyl-diphosphate geranylgeranyltransferase (EC 2.5.1.32), encoded by MNOD_RS33755 and MNOD_RS33760 and MNOD_RS10575.

Genes: MNOD_RS33755, MNOD_RS33760, MNOD_RS10575

Subsystem: Carotenoid biosynthesis